Galactose metabolism in Variovorax paradoxus B4
Subsystem of AGORA2 Variovorax paradoxus B4, a genome-scale metabolic model of Variovorax paradoxus B4, version 2.01. It holds 6 reactions and 6 genes.

- 2-Dehydro-3-deoxy-D-galactonate + ATP => 2-Dehydro-3-deoxy-D-galactonate 6-phosphate + ADP + proton in the cytosol. 2-dehydro-3-deoxygalactonokinase (EC 2.7.1.58), encoded by VAPA_RS18825.
- 2-Dehydro-3-deoxy-D-galactonate 6-phosphate <=> Glyceraldehyde 3-phosphate + Pyruvate in the cytosol. 2-dehydro-3-deoxy-6-phosphogalactonate aldolase (EC 4.1.2.21), encoded by VAPA_RS18830.
- ATP + D-Galactose => ADP + D-galactopyranose 1-phosphate + proton in the cytosol. Galactokinase (EC 2.7.1.6), no gene assigned.
- D-galactopyranose 1-phosphate + UDPglucose <=> D-Glucose 1-phosphate + UDP-D-galactose(2-) in the cytosol. UDPglucose-Hexose-1-Phosphate Uridylyltransferase (EC 2.7.7.12), no gene assigned.
- D-Glucose 1-phosphate + proton + UTP <=> Diphosphate + UDPglucose in the cytosol. UTP-Glucose-1-Phosphate Uridylyltransferase (EC 2.7.7.9), encoded by VAPA_RS06775.
- UDPglucose <=> UDP-D-galactose(2-) in the cytosol. UDPglucose 4-Epimerase (EC 5.1.3.2), encoded by VAPA_RS10175 or VAPA_RS08945 or VAPA_RS04140.